A KEGG organism pathway
Organism: Metabacillus sediminilitoris (Prokaryotes > Bacteria > Bacilli > Metabacillus) (part 8 of 9)
Derived from the reference map by orthology, which does not show that the pathway is active here.

[Further reactions]
* Anthranilate <=> 3-Hydroxyanthranilate. Anthranilate + FADH2 + Oxygen <=> 3-Hydroxyanthranilate + FAD + H2O (R09517, EC 1.14.14.8). Catalysed by anthranilate 3-monooxygenase (FAD) / 4-hydroxyphenylacetate 3-monooxygenase: GMB29_08290.
* 3-Hydroxyanthranilate <=> Cinnavalininate. 2 3-Hydroxyanthranilate + 4 Oxygen <=> Cinnavalininate + 2 Superoxide + 2 Hydrogen peroxide + 2 H+ (R02670, EC 1.11.1.6). Catalysed by catalase: GMB29_03960, GMB29_14055, GMB29_26420.
* Nicotinate D-ribonucleotide <=> Nicotinate. Nicotinate D-ribonucleotide + Diphosphate + ADP + Orthophosphate <=> Nicotinate + 5-Phospho-alpha-D-ribose 1-diphosphate + ATP + H2O + H+ (R01724, EC 6.3.4.21). Catalysed by nicotinate phosphoribosyltransferase: GMB29_14030.
* Nicotinate D-ribonucleotide <=> Nicotinate D-ribonucleoside. Nicotinate D-ribonucleotide + H2O <=> Nicotinate D-ribonucleoside + Orthophosphate (R03346, EC 3.1.3.5). Catalysed by 5'-nucleotidase: GMB29_15650.
* Nicotinate D-ribonucleoside <=> Nicotinate. Nicotinate D-ribonucleoside + Orthophosphate <=> Nicotinate + alpha-D-Ribose 1-phosphate + H+ (R02295, EC 2.4.2.1). Catalysed by purine-nucleoside phosphorylase: GMB29_05875, GMB29_18705; purine-nucleoside phosphorylase: deoD.
* NAD+ <=> NADP+. ATP + NAD+ <=> ADP + NADP+ (R00104, EC 2.7.1.23). Catalysed by NAD+ kinase: GMB29_05000, GMB29_21020.
* NAD+ <=> Nicotinamide. NAD+ + Histone N6-acetyl-L-lysine + H2O <=> Nicotinamide + Histone-L-lysine + O-Acetyl-ADP-ribose + H+ (R10633, EC 2.3.1.286). Catalysed by NAD-dependent protein deacetylase/lipoamidase: GMB29_13820.
* NAD+ <=> Nicotinamide. NAD+ + Protein N6-acetyl-L-lysine + H2O <=> Nicotinamide + Protein lysine + O-Acetyl-ADP-ribose + H+ (R10634, EC 2.3.1.286). Catalysed by NAD-dependent protein deacetylase/lipoamidase: GMB29_13820.
* dGDP <=> dGTP. dGTP + Pyruvate <=> dGDP + Phosphoenolpyruvate (R01858, EC 2.7.1.40). Catalysed by pyruvate kinase: pyk.
* dGDP <=> dGMP. ATP + dGMP <=> ADP + dGDP (R02090, EC 2.7.4.8). Catalysed by guanylate kinase: GMB29_17680.
* dCDP <=> dCMP. ATP + dCMP <=> ADP + dCDP (R01665, EC 2.7.4.25). Catalysed by CMP/dCMP kinase: GMB29_16660.
* 4-Methyl-2-oxopentanoate <=> L-Leucine. L-Leucine + H2O + NAD+ <=> 4-Methyl-2-oxopentanoate + Ammonia + NADH + H+ (R01088, EC 1.4.1.9). Catalysed by leucine dehydrogenase: GMB29_19005.
* Links Enzyme N6-(lipoyl)lysine + 4-Methyl-2-oxopentanoate and [Dihydrolipoyllysine-residue (2-methylpropanoyl)transferase] S-(3-methylbutanoyl)dihydrolipoyllysine. 4-Methyl-2-oxopentanoate + Enzyme N6-(lipoyl)lysine <=> [Dihydrolipoyllysine-residue (2-methylpropanoyl)transferase] S-(3-methylbutanoyl)dihydrolipoyllysine + CO2 (R01702, EC 1.2.4.4). Catalysed by 2-oxoisovalerate dehydrogenase E1 component subunit alpha: GMB29_18990; 2-oxoisovalerate dehydrogenase E1 component subunit beta: GMB29_18985.
* L-Alanine <=> Pyruvate. L-Alanine + NAD+ + H2O <=> Pyruvate + Ammonia + NADH + H+ (R00396, EC 1.4.1.1). Catalysed by alanine dehydrogenase: ald (GMB29_05675), ald (GMB29_07950), ald (GMB29_20955).
* L-Alanine <=> D-Alanine (R00401, EC 5.1.1.1). Catalysed by alanine racemase: GMB29_01210, alr (GMB29_07955).
* 2,3-Dihydroxytoluene <=> 2-Hydroxy-6-keto-2,4-heptadienoate. 2,3-Dihydroxytoluene + Oxygen <=> 2-Hydroxy-6-keto-2,4-heptadienoate (R04089, EC 1.13.11.2). Catalysed by catechol 2,3-dioxygenase: GMB29_26050.
* N(omega)-Hydroxyarginine <=> Nitric oxide. 2 N(omega)-Hydroxyarginine + Reduced flavodoxin + 2 Oxygen <=> 2 L-Citrulline + 2 Nitric oxide + Oxidized flavodoxin + 2 H2O (R11713, EC 1.14.14.47). Catalysed by nitric-oxide synthase, bacterial: GMB29_02290.
* 4-Guanidinobutanamide <=> 4-Guanidinobutanoate. 4-Guanidinobutanamide + H2O <=> 4-Guanidinobutanoate + Ammonia (R03180, EC 3.5.1.4). Catalysed by amidase: GMB29_09120.
* L-Arginine <=> D-Arginine (R00567, EC 5.1.1.10). Catalysed by amino-acid racemase: GMB29_06005.
* D-Arginine <=> 5-Guanidino-2-oxopentanoate. D-Arginine + 2-Oxo acid <=> 5-Guanidino-2-oxopentanoate + D-Amino acid (R02924, EC 2.6.1.21). Catalysed by D-alanine transaminase: dat.
* L-Arginine <=> N(omega)-Hydroxyarginine. 2 L-Arginine + 2 Reduced flavodoxin + 2 Oxygen <=> 2 N(omega)-Hydroxyarginine + 2 Oxidized flavodoxin + 2 H2O (R11712, EC 1.14.14.47). Catalysed by nitric-oxide synthase, bacterial: GMB29_02290.
* L-Citrulline <=> L-Arginine. 2 L-Arginine + 3 Reduced flavodoxin + 4 Oxygen <=> 2 L-Citrulline + 2 Nitric oxide + 3 Oxidized flavodoxin + 4 H2O (R11711, EC 1.14.14.47). Catalysed by nitric-oxide synthase, bacterial: GMB29_02290.
* Indole <=> L-Tryptophan. L-Serine + Indole <=> L-Tryptophan + H2O (R00674, EC 4.2.1.20). Catalysed by tryptophan synthase alpha chain: GMB29_16520; tryptophan synthase beta chain: trpB.
* Pyridoxamine phosphate <=> Pyridoxamine. ATP + Pyridoxamine <=> ADP + Pyridoxamine phosphate (R02493, EC 2.7.1.35). Catalysed by pyridoxine kinase: pdxK.
* D-Glucono-1,5-lactone <=> beta-D-Glucose. beta-D-Glucose + NAD+ <=> D-Glucono-1,5-lactone + NADH + H+ (R01520, EC 1.1.1.47). Catalysed by glucose 1-dehydrogenase: GMB29_06310.
* D-Glucono-1,5-lactone <=> beta-D-Glucose. beta-D-Glucose + NADP+ <=> D-Glucono-1,5-lactone + NADPH + H+ (R01521, EC 1.1.1.47). Catalysed by glucose 1-dehydrogenase: GMB29_06310.
* D-Gluconic acid <=> 6-Phospho-D-gluconate. ATP + D-Gluconic acid <=> ADP + 6-Phospho-D-gluconate (R01737, EC 2.7.1.12). Catalysed by gluconokinase: gntK (GMB29_04340), GMB29_07370.
* 2-Dehydro-3-deoxy-D-gluconate <=> (4S)-4,6-Dihydroxy-2,5-dioxohexanoate. 2-Dehydro-3-deoxy-D-gluconate + NAD+ <=> (4S)-4,6-Dihydroxy-2,5-dioxohexanoate + NADH + H+ (R01542, EC 1.1.1.127). Catalysed by 2-dehydro-3-deoxy-D-gluconate 5-dehydrogenase: GMB29_06515, GMB29_07595, GMB29_11725.
* O-Phospho-L-serine <=> L-Cysteine. O-Phospho-L-serine + Hydrogen sulfide <=> L-Cysteine + Orthophosphate (R07274, EC 2.5.1.47). Catalysed by cysteine synthase: cysK.
* Thiamine <=> 5-(2-Hydroxyethyl)-4-methylthiazole + 4-Amino-5-hydroxymethyl-2-methylpyrimidine. Thiamine + H2O <=> 4-Amino-5-hydroxymethyl-2-methylpyrimidine + 5-(2-Hydroxyethyl)-4-methylthiazole + H+ (R02133, EC 3.5.99.2). Catalysed by thiaminase (transcriptional activator TenA): tenA (GMB29_15235).
* N-Formyl-4-amino-5-aminomethyl-2-methylpyrimidine <=> 4-Amino-5-aminomethyl-2-methylpyrimidine. N-Formyl-4-amino-5-aminomethyl-2-methylpyrimidine + H2O <=> 4-Amino-5-aminomethyl-2-methylpyrimidine + Formate (R11313, EC 3.5.1.-). Catalysed by formylaminopyrimidine deformylase: GMB29_15240.
* 4-Amino-5-aminomethyl-2-methylpyrimidine <=> 4-Amino-5-hydroxymethyl-2-methylpyrimidine. 4-Amino-5-aminomethyl-2-methylpyrimidine + H2O <=> 4-Amino-5-hydroxymethyl-2-methylpyrimidine + Ammonia (R09993, EC 3.5.99.2). Catalysed by thiaminase (transcriptional activator TenA): tenA.
* Tryptamine <=> Indole-3-acetaldehyde. Tryptamine + H2O + Oxygen <=> Indole-3-acetaldehyde + Ammonia + Hydrogen peroxide (R02173, EC 1.4.3.4). Catalysed by monoamine oxidase: GMB29_03770.
* Thymine <=> Thymidine. Thymidine + Orthophosphate <=> Thymine + 2-Deoxy-D-ribose 1-phosphate (R01570, EC 2.4.2.2). Catalysed by pyrimidine-nucleoside phosphorylase: GMB29_18700; purine/pyrimidine-nucleoside phosphorylase: GMB29_11660.
* Thymidine <=> dTMP. ATP + Thymidine <=> ADP + dTMP (R01567, EC 2.7.1.21). Catalysed by thymidine kinase: GMB29_25705.
* dTTP <=> dTMP. dTTP + H2O <=> dTMP + Diphosphate (R11323, EC 3.6.1.-). Catalysed by nucleoside triphosphate pyrophosphatase: GMB29_20425.
* Thymidine <=> dTMP. dTMP + H2O <=> Thymidine + Orthophosphate (R01569, EC 3.1.3.5). Catalysed by 5'-nucleotidase: GMB29_15650.
* 7,8-Diaminononanoate <=> 8-Amino-7-(carboxyamino)nonanoate. 7,8-Diaminononanoate + CO2 <=> 8-Amino-7-(carboxyamino)nonanoate (R12933, EC 6.3.3.3). Catalysed by dethiobiotin synthetase: bioD.
* 3-Hydroxypimeloyl-CoA <=> 3-Oxopimeloyl-CoA. 3-Hydroxypimeloyl-CoA + NAD+ <=> 3-Oxopimeloyl-CoA + NADH + H+ (R05305, EC 1.1.1.35). Catalysed by 3-hydroxyacyl-CoA dehydrogenase: GMB29_23175.
* 3-Oxopimeloyl-CoA <=> Glutaryl-CoA. 3-Oxopimeloyl-CoA + CoA <=> Glutaryl-CoA + Acetyl-CoA (R05586, EC 2.3.1.16). Catalysed by acetyl-CoA acyltransferase: GMB29_23170.
* Biotin <=> Biotinyl-5'-AMP. ATP + Biotin <=> Diphosphate + Biotinyl-5'-AMP (R01074, EC 6.3.4.15). Catalysed by BirA family transcriptional regulator, biotin operon repressor / biotin---[acetyl-CoA-carboxylase] ligase: GMB29_16425.
* Biotinyl-5'-AMP <=> Holo-[carboxylase]. Biotinyl-5'-AMP + Apo-[carboxylase] <=> AMP + Holo-[carboxylase] (R05145, EC 6.3.4.15). Catalysed by BirA family transcriptional regulator, biotin operon repressor / biotin---[acetyl-CoA-carboxylase] ligase: GMB29_16425.
* Allantoate <=> (S)-Ureidoglycine. Allantoate + H2O <=> (S)-Ureidoglycine + Ammonia + CO2 (R02423, EC 3.5.3.9). Catalysed by allantoate deiminase: allC (GMB29_09105).
* Urea <=> HCO3-. Urea + 2 H2O <=> HCO3- + 2 Ammonia (R13420, EC 3.5.1.5). Catalysed by urease subunit alpha: ureC (GMB29_18890); urease subunit beta: GMB29_18895; urease subunit gamma: GMB29_18900.
* HCO3- <=> CO2. HCO3- + H+ <=> CO2 + H2O (R10092, EC 4.2.1.1). Catalysed by carbonic anhydrase: GMB29_02460, GMB29_09885, GMB29_21535; carbonic anhydrase: GMB29_09880; carbonic anhydrase: GMB29_21435.
* (S)-Ureidoglycine <=> Glycine. (S)-Ureidoglycine + Glyoxylate <=> Glycine + Oxalureate (R10908, EC 2.6.1.112). Catalysed by (S)-ureidoglycine---glyoxylate transaminase: GMB29_09110.
* Starch <=> Dextrin. Starch <=> Dextrin + Maltose (R02112, EC 3.2.1.133). Catalysed by cyclomaltodextrinase / maltogenic alpha-amylase / neopullulanase: GMB29_04695.
* Cyclomaltodextrin <=> Maltodextrin. Cyclomaltodextrin + H2O <=> Maltodextrin (R03122, EC 3.2.1.54). Catalysed by cyclomaltodextrinase / maltogenic alpha-amylase / neopullulanase: GMB29_04695.
* Maltodextrin <=> Maltose. Maltodextrin + H2O <=> Maltose (R11262, EC 3.2.1.133). Catalysed by cyclomaltodextrinase / maltogenic alpha-amylase / neopullulanase: GMB29_04695.
* Maltose <=> D-Glucose. Maltose + H2O <=> 2 D-Glucose (R00028, EC 3.2.1.20). Catalysed by alpha-glucosidase: GMB29_01520, GMB29_05925, GMB29_06755, GMB29_07885, GMB29_12375.
* S-Adenosyl-L-homocysteine <=> S-Inosyl-L-homocysteine. S-Adenosyl-L-homocysteine + H2O <=> S-Inosyl-L-homocysteine + Ammonia (R00193, EC 3.5.4.28). Catalysed by 5-methylthioadenosine/S-adenosylhomocysteine deaminase: GMB29_05870, GMB29_12840.
* Tetrahydrobiopterin <=> 7,8-Dihydrobiopterin. Tetrahydrobiopterin + NADP+ <=> 7,8-Dihydrobiopterin + NADPH + H+ (R11765, EC 1.5.1.3). Catalysed by dihydrofolate reductase: GMB29_16015.
* Naringenin <=> Naringenin 7-O-beta-D-glucoside. Naringenin 7-O-beta-D-glucoside + H2O <=> Naringenin + beta-D-Glucose (R13081, EC 3.2.1.21). Catalysed by beta-glucosidase: GMB29_01500, GMB29_06245, GMB29_08040, GMB29_09575, GMB29_09605, GMB29_09615, bglX.
* Tyramine <=> 4-Hydroxyphenylacetaldehyde. Tyramine + H2O + Oxygen <=> 4-Hydroxyphenylacetaldehyde + Ammonia + Hydrogen peroxide (R02382, EC 1.4.3.4). Catalysed by monoamine oxidase: GMB29_03770.
* (2S)-3-Sulfolactaldehyde <=> (S)-3-Sulfolactate. (2S)-3-Sulfolactaldehyde + NAD+ + H2O <=> (S)-3-Sulfolactate + NADH + H+ (R11677, EC 1.2.1.97). Catalysed by 3-sulfolactaldehyde dehydrogenase: GMB29_25405.
* (S)-4-Hydroxymandelonitrile <=> Dhurrin. Dhurrin + H2O <=> (S)-4-Hydroxymandelonitrile + beta-D-Glucose (R10035, EC 3.2.1.21). Catalysed by beta-glucosidase: GMB29_01500, GMB29_06245, GMB29_08040, GMB29_09575, GMB29_09605, GMB29_09615, bglX.
* N-Acylsphingosine <=> Glucosylceramide. Glucosylceramide + H2O <=> D-Glucose + N-Acylsphingosine (R01498, EC 3.2.1.45). Catalysed by glucosylceramidase: GMB29_06495.
* Reduced FMN <=> FMN. Reduced FMN + NADP+ <=> FMN + NADPH + H+ (R05706, EC 1.5.1.38). Catalysed by FMN reductase: GMB29_08355, ssuE; FMN reductase (NADPH): nfsA (GMB29_25930).
* Reduced FMN <=> Dimethylbenzimidazole. Reduced FMN + Oxygen <=> Dimethylbenzimidazole + D-Erythrose 4-phosphate + H2O (R09083, EC 1.13.11.79). Catalysed by 5,6-dimethylbenzimidazole synthase: bluB (GMB29_07095).
* L-Ribulose 5-phosphate <=> L-Ribulose. ATP + L-Ribulose <=> ADP + L-Ribulose 5-phosphate (R02439, EC 2.7.1.16). Catalysed by L-ribulokinase: araB; ribulokinase: GMB29_03100.
* S-(Hydroxymethyl)glutathione <=> S-Formylglutathione. S-(Hydroxymethyl)glutathione + NAD+ <=> S-Formylglutathione + NADH + H+ (R06983, EC 1.1.1.284). Catalysed by S-(hydroxymethyl)glutathione dehydrogenase / alcohol dehydrogenase: GMB29_06400.
* Methylamine <=> N-Methyl-L-glutamate. Methylamine + L-Glutamate <=> Ammonia + N-Methyl-L-glutamate (R01586, EC 2.1.1.21). Catalysed by methylamine---glutamate N-methyltransferase subunit C: GMB29_14210.
* Molybdoenzyme molybdenum cofactor <=> Guanylyl molybdenum cofactor. Molybdoenzyme molybdenum cofactor + GTP <=> Guanylyl molybdenum cofactor + Diphosphate (R11581, EC 2.7.7.77). Catalysed by molybdenum cofactor guanylyltransferase: GMB29_18520.
* Molybdoenzyme molybdenum cofactor <=> Cytidylyl molybdenum cofactor. Molybdoenzyme molybdenum cofactor + CTP <=> Cytidylyl molybdenum cofactor + Diphosphate (R11582, EC 2.7.7.76). Catalysed by molybdenum cofactor cytidylyltransferase: GMB29_10000, GMB29_12850.
* Dopamine <=> 3,4-Dihydroxyphenylacetaldehyde. Dopamine + H2O + Oxygen <=> 3,4-Dihydroxyphenylacetaldehyde + Ammonia + Hydrogen peroxide (R04300, EC 1.4.3.4). Catalysed by monoamine oxidase: GMB29_03770.
* 3-Methoxytyramine <=> 3-Methoxy-4-hydroxyphenylacetaldehyde. 3-Methoxytyramine + H2O + Oxygen <=> 3-Methoxy-4-hydroxyphenylacetaldehyde + Hydrogen peroxide + Ammonia (R04890, EC 1.4.3.4). Catalysed by monoamine oxidase: GMB29_03770.
* 5-Oxoproline <=> L-Glutamate. ATP + 5-Oxoproline + 2 H2O <=> ADP + Orthophosphate + L-Glutamate (R00251, EC 3.5.2.9). Catalysed by 5-oxoprolinase (ATP-hydrolysing) subunit A: pxpA (GMB29_09330).
* Propanoate <=> Propanoyl-CoA. ATP + Propanoate + CoA <=> ADP + Orthophosphate + Propanoyl-CoA (R00920, EC 6.2.1.13). Catalysed by acetate---CoA ligase (ADP-forming): GMB29_10440.
* Propanoate <=> Propanoyl-CoA. ATP + Propanoate + CoA <=> AMP + Diphosphate + Propanoyl-CoA (R00925, EC 6.2.1.1). Catalysed by acetyl-CoA synthetase: GMB29_21025, acsA.
* Propanoate <=> Propanoyl phosphate. ATP + Propanoate <=> ADP + Propanoyl phosphate (R01353, EC 2.7.2.1). Catalysed by acetate kinase: GMB29_10685, GMB29_20985.
* D-Tagatose 6-phosphate <=> D-Tagatose 1,6-bisphosphate. D-Tagatose 6-phosphate + ATP <=> D-Tagatose 1,6-bisphosphate + ADP (R03236, EC 2.7.1.11, 2.7.1.144). Catalysed by 6-phosphofructokinase 1: pfkA, GMB29_23460; tagatose 6-phosphate kinase: pfkB (GMB29_22515).
* D-Tagatose 1,6-bisphosphate <=> D-Glyceraldehyde 3-phosphate. D-Tagatose 1,6-bisphosphate <=> Glycerone phosphate + D-Glyceraldehyde 3-phosphate (R01069, EC 4.1.2.40). Catalysed by tagatose 1,6-diphosphate aldolase GatY/KbaY: fba (GMB29_22530).
* D-Tagatose 6-phosphate <=> D-Tagatose 1,6-bisphosphate. CTP + D-Tagatose 6-phosphate <=> CDP + D-Tagatose 1,6-bisphosphate (R03237, EC 2.7.1.11). Catalysed by 6-phosphofructokinase 1: pfkA, GMB29_23460.
* D-Tagatose 6-phosphate <=> D-Tagatose 1,6-bisphosphate. UTP + D-Tagatose 6-phosphate <=> UDP + D-Tagatose 1,6-bisphosphate (R03238, EC 2.7.1.11). Catalysed by 6-phosphofructokinase 1: pfkA, GMB29_23460.
* D-Tagatose 6-phosphate <=> D-Tagatose 1,6-bisphosphate. ITP + D-Tagatose 6-phosphate <=> IDP + D-Tagatose 1,6-bisphosphate (R03239, EC 2.7.1.11). Catalysed by 6-phosphofructokinase 1: pfkA, GMB29_23460.
* myo-Inositol 4-phosphate <=> myo-Inositol. myo-Inositol 4-phosphate + H2O <=> myo-Inositol + Orthophosphate (R01186, EC 3.1.3.25). Catalysed by myo-inositol-1(or 4)-monophosphatase: GMB29_18190.
* N-Carbamoylputrescine <=> Putrescine. N-Carbamoylputrescine + H2O <=> Putrescine + CO2 + Ammonia (R01152, EC 3.5.1.53). Catalysed by N-carbamoylputrescine amidase: GMB29_07790.
* 4-Aminobutyraldehyde <=> 4-Aminobutanoate. 4-Aminobutyraldehyde + NADP+ + H2O <=> 4-Aminobutanoate + NADPH + H+ (R01986, EC 1.2.1.3). Catalysed by aldehyde dehydrogenase (NAD+): GMB29_05665, GMB29_09435, GMB29_10935.
* 4-Aminobutyraldehyde <=> 4-Aminobutanoate. 4-Aminobutyraldehyde + NAD+ + H2O <=> 4-Aminobutanoate + NADH + H+ (R02549, EC 1.2.1.3). Catalysed by aldehyde dehydrogenase (NAD+): GMB29_05665, GMB29_09435, GMB29_10935.
* Putrescine <=> 4-Aminobutyraldehyde. Putrescine + 2-Oxoglutarate <=> 4-Aminobutyraldehyde + L-Glutamate (R01155, EC 2.6.1.82). Catalysed by putrescine aminotransferase: GMB29_07770.
* L-Noradrenaline <=> 3,4-Dihydroxymandelaldehyde. L-Noradrenaline + H2O + Oxygen <=> 3,4-Dihydroxymandelaldehyde + Ammonia + Hydrogen peroxide (R02532, EC 1.4.3.4). Catalysed by monoamine oxidase: GMB29_03770.
* 3,4-Dihydroxymandelaldehyde <=> L-Adrenaline. L-Adrenaline + H2O + Oxygen <=> 3,4-Dihydroxymandelaldehyde + Methylamine + Hydrogen peroxide (R02919, EC 1.4.3.4). Catalysed by monoamine oxidase: GMB29_03770.
* L-Metanephrine <=> 3-Methoxy-4-hydroxyphenylglycolaldehyde. L-Metanephrine + H2O + Oxygen <=> 3-Methoxy-4-hydroxyphenylglycolaldehyde + Hydrogen peroxide + Methylamine (R04894, EC 1.4.3.4). Catalysed by monoamine oxidase: GMB29_03770.
* 3,4-Dihydroxymandelaldehyde <=> 3,4-Dihydroxyphenylethyleneglycol. 3,4-Dihydroxyphenylethyleneglycol + NAD+ <=> 3,4-Dihydroxymandelaldehyde + NADH + H+ (R04880, EC 1.1.1.1). Catalysed by alcohol dehydrogenase: GMB29_09460; S-(hydroxymethyl)glutathione dehydrogenase / alcohol dehydrogenase: GMB29_06400.
* L-Normetanephrine <=> 3-Methoxy-4-hydroxyphenylglycolaldehyde. L-Normetanephrine + H2O + Oxygen <=> 3-Methoxy-4-hydroxyphenylglycolaldehyde + Ammonia + Hydrogen peroxide (R04893, EC 1.4.3.4). Catalysed by monoamine oxidase: GMB29_03770.
* L-Glutamate 5-semialdehyde <=> L-Glutamate. L-Glutamate 5-semialdehyde + NAD+ + H2O <=> L-Glutamate + NADH + H+ (R00245, EC 1.2.1.88). Catalysed by 1-pyrroline-5-carboxylate dehydrogenase: pruA.
* 3'-Phosphoadenylyl sulfate <=> Adenylyl sulfate. 3'-Phosphoadenylyl sulfate + H2O <=> Adenylyl sulfate + Orthophosphate (R00508, EC 3.1.3.7). Catalysed by bifunctional oligoribonuclease and PAP phosphatase NrnA: GMB29_20930.
* D-Galactose <=> D-Tagatose (R13545, EC 5.3.1.4). Catalysed by L-arabinose isomerase: araA.
* Arabinan <=> L-Arabinose. Arabinan + H2O <=> Arabinan + L-Arabinose (R01762, EC 3.2.1.55). Catalysed by alpha-L-arabinofuranosidase: GMB29_07215.
* Lactose <=> alpha-D-Glucose + D-Galactose. Lactose + H2O <=> alpha-D-Glucose + D-Galactose (R01678, EC 3.2.1.23). Catalysed by beta-galactosidase: GMB29_03525.
* Raffinose <=> Sucrose. Raffinose + H2O <=> D-Galactose + Sucrose (R01103, EC 3.2.1.22). Catalysed by alpha-galactosidase: melA (GMB29_15475); alpha-galactosidase: GMB29_03530.
* Raffinose <=> Melibiose. Raffinose + H2O <=> Melibiose + D-Fructose (R02410, EC 3.2.1.26). Catalysed by beta-fructofuranosidase: GMB29_02190, GMB29_02970, GMB29_08155, GMB29_11015, GMB29_11020.
* Melibiose <=> D-Glucose. Melibiose + H2O <=> D-Galactose + D-Glucose (R01101, EC 3.2.1.22). Catalysed by alpha-galactosidase: melA; alpha-galactosidase: GMB29_03530.
* Stachyose <=> D-Gal alpha 1->6D-Gal alpha 1->6D-Glucose. Stachyose + H2O <=> D-Gal alpha 1->6D-Gal alpha 1->6D-Glucose + D-Fructose (R03635, EC 3.2.1.26). Catalysed by beta-fructofuranosidase: GMB29_02190, GMB29_02970, GMB29_08155, GMB29_11015, GMB29_11020.
* D-Gal alpha 1->6D-Gal alpha 1->6D-Glucose <=> D-Galactose. D-Gal alpha 1->6D-Gal alpha 1->6D-Glucose + H2O <=> D-Galactose + Melibiose (R05549, EC 3.2.1.22). Catalysed by alpha-galactosidase: melA; alpha-galactosidase: GMB29_03530.
* Raffinose <=> Stachyose. Stachyose + H2O <=> Raffinose + D-Galactose (R03634, EC 3.2.1.22). Catalysed by alpha-galactosidase: melA; alpha-galactosidase: GMB29_03530.
* sn-Glycerol 3-phosphate <=> Glycerone phosphate. sn-Glycerol 3-phosphate + NAD+ <=> Glycerone phosphate + NADH + H+ (R00842, EC 1.1.1.94). Catalysed by glycerol-3-phosphate dehydrogenase (NAD(P)+): GMB29_16615.
* sn-Glycerol 3-phosphate <=> Glycerone phosphate. sn-Glycerol 3-phosphate + NADP+ <=> Glycerone phosphate + NADPH + H+ (R00844, EC 1.1.1.94). Catalysed by glycerol-3-phosphate dehydrogenase (NAD(P)+): GMB29_16615.
* sn-Glycerol 3-phosphate <=> Glycerol. ATP + Glycerol <=> ADP + sn-Glycerol 3-phosphate (R00847, EC 2.7.1.30). Catalysed by glycerol kinase: glpK (GMB29_03635), glpK (GMB29_07900), glpK (GMB29_25395).
* sn-Glycerol 3-phosphate <=> Glycerone phosphate. sn-Glycerol 3-phosphate + FAD <=> Glycerone phosphate + FADH2 (R00848, EC 1.1.5.3). Catalysed by glycerol-3-phosphate dehydrogenase: GMB29_07905, GMB29_25390.
* sn-Glycerol 3-phosphate <=> 1-Acyl-sn-glycerol 3-phosphate. Acyl phosphate + sn-Glycerol 3-phosphate <=> 1-Acyl-sn-glycerol 3-phosphate + Orthophosphate (R12241, EC 2.3.1.275). Catalysed by acyl phosphate:glycerol-3-phosphate acyltransferase: plsY (GMB29_13950).
* 1,2-Diacyl-sn-glycerol <=> Phosphatidate. ATP + 1,2-Diacyl-sn-glycerol <=> ADP + Phosphatidate (R02240, EC 2.7.1.107). Catalysed by diacylglycerol kinase (ATP): GMB29_01905.
* 1,2-Diacyl-sn-glycerol <=> 3-D-Glucosyl-1,2-diacylglycerol. UDP-glucose + 1,2-Diacyl-sn-glycerol <=> UDP + 3-D-Glucosyl-1,2-diacylglycerol (R02689, EC 2.4.1.315). Catalysed by processive 1,2-diacylglycerol beta-glucosyltransferase: GMB29_16080, GMB29_23675.
* 3-D-Glucosyl-1,2-diacylglycerol <=> Diglucosyldiacylglycerol. 3-D-Glucosyl-1,2-diacylglycerol + UDP-glucose <=> Diglucosyldiacylglycerol + UDP (R04377, EC 2.4.1.315). Catalysed by processive 1,2-diacylglycerol beta-glucosyltransferase: GMB29_16080, GMB29_23675.
* Diglucosyldiacylglycerol <=> Glycerophosphoglycoglycerolipid. Phosphatidylglycerol + Diglucosyldiacylglycerol <=> 1,2-Diacyl-sn-glycerol + Glycerophosphoglycoglycerolipid (R05081, EC 2.7.8.20). Catalysed by lipoteichoic acid synthase: GMB29_12940, GMB29_19610.
* alpha-Kojibiosyldiacylglycerol <=> Glycerophosphoglycoglycerolipid. Phosphatidylglycerol + alpha-Kojibiosyldiacylglycerol <=> 1,2-Diacyl-sn-glycerol + Glycerophosphoglycoglycerolipid (R10849, EC 2.7.8.20). Catalysed by lipoteichoic acid synthase: GMB29_12940, GMB29_19610.
* N-Acetyl-D-glucosamine 6-phosphate <=> D-Glucosamine 6-phosphate. N-Acetyl-D-glucosamine 6-phosphate + H2O <=> D-Glucosamine 6-phosphate + Acetate (R02059, EC 3.5.1.25). Catalysed by N-acetylglucosamine-6-phosphate deacetylase: nagA (GMB29_04480).
* 3-(Methylthio)propanoate <=> 1,2-Dihydroxy-5-(methylthio)pent-1-en-3-one. 1,2-Dihydroxy-5-(methylthio)pent-1-en-3-one + Oxygen <=> 3-(Methylthio)propanoate + Formate + CO (R07363, EC 1.13.11.53). Catalysed by 1,2-dihydroxy-3-keto-5-methylthiopentene dioxygenase: GMB29_14920.
* Lactosylceramide <=> Globotriaosylceramide. H2O + Globotriaosylceramide <=> D-Galactose + Lactosylceramide (R05961, EC 3.2.1.22). Catalysed by alpha-galactosidase: melA; alpha-galactosidase: GMB29_03530.
* CDP-diacylglycerol <=> Phosphatidylglycerophosphate. CDP-diacylglycerol + sn-Glycerol 3-phosphate <=> CMP + Phosphatidylglycerophosphate (R01801, EC 2.7.8.5). Catalysed by CDP-diacylglycerol---glycerol-3-phosphate 3-phosphatidyltransferase: pgsA (GMB29_17050).
* Phosphatidylglycerophosphate <=> Phosphatidylglycerol. Phosphatidylglycerophosphate + H2O <=> Phosphatidylglycerol + Orthophosphate (R02029, EC 3.1.3.27). Catalysed by phosphatidylglycerophosphatase: GMB29_20055.
* Cardiolipin <=> Phosphatidylglycerol. 2 Phosphatidylglycerol <=> Cardiolipin + Glycerol (R07390, EC 2.7.8.-). Catalysed by cardiolipin synthase A/B: cls (GMB29_04935), cls (GMB29_24135), cls (GMB29_25790).
* D-Glucose 6-phosphate <=> D-Glucose. ATP + D-Glucose <=> ADP + D-Glucose 6-phosphate (R00299, EC 2.7.1.2). Catalysed by glucokinase: GMB29_19615.
* D-Glucose 6-phosphate <=> D-Fructose 6-phosphate (R00771, EC 5.3.1.9). Catalysed by glucose-6-phosphate isomerase: GMB29_08330, GMB29_22665; glucose-6-phosphate isomerase, archaeal: GMB29_22455.
* D-Ornithine <=> 5-Amino-2-oxopentanoic acid. D-Ornithine + 2-Oxo acid <=> 5-Amino-2-oxopentanoic acid + D-Amino acid (R02459, EC 2.6.1.21). Catalysed by D-alanine transaminase: dat.
* Lactosylceramide <=> Glucosylceramide. Lactosylceramide + H2O <=> Glucosylceramide + D-Galactose (R03355, EC 3.2.1.23). Catalysed by beta-galactosidase: GMB29_03525.
* Glutathione <=> Cys-Gly. Glutathione + H2O <=> Cys-Gly + L-Glutamate (R00494, EC 3.4.19.13). Catalysed by gamma-glutamyltranspeptidase / glutathione hydrolase: ggt (GMB29_04280).
* Cys-Gly <=> Glycine + L-Cysteine. Cys-Gly + H2O <=> L-Cysteine + Glycine (R00899, EC 3.4.11.1). Catalysed by leucyl aminopeptidase: GMB29_22935.
* Glutathione <=> (5-L-Glutamyl)-L-amino acid. Glutathione + L-Amino acid <=> Cys-Gly + (5-L-Glutamyl)-L-amino acid (R01262, EC 2.3.2.2). Catalysed by gamma-glutamyltranspeptidase / glutathione hydrolase: ggt.
* R-S-Glutathione <=> R-S-Cysteinylglycine. R-S-Glutathione + H2O <=> R-S-Cysteinylglycine + L-Glutamate (R03916, EC 2.3.2.2). Catalysed by gamma-glutamyltranspeptidase / glutathione hydrolase: ggt.
* R-S-Cysteinylglycine <=> S-Substituted L-cysteine. R-S-Cysteinylglycine + H2O <=> S-Substituted L-cysteine + Glycine (R04951, EC 3.4.11.1). Catalysed by leucyl aminopeptidase: GMB29_22935.
* Glutathione disulfide <=> Glutathione. Hydrogen peroxide + 2 Glutathione <=> Glutathione disulfide + 2 H2O (R00274, EC 1.11.1.9). Catalysed by glutathione peroxidase: GMB29_01995.
* Nitroalkane <=> Nitrite. Ethylnitronate + Oxygen + Reduced FMN <=> Acetaldehyde + Nitrite + FMN + H2O (R00025, EC 1.13.12.16). Catalysed by nitronate monooxygenase: GMB29_12070, GMB29_22550.
* (R)-Malate <=> Pyruvate. (R)-Malate + NAD+ <=> Pyruvate + CO2 + NADH + H+ (R00215, EC 1.1.1.83). Catalysed by tartrate dehydrogenase/decarboxylase / D-malate dehydrogenase: GMB29_06785.
* (R,R)-Tartaric acid <=> Oxaloacetate. (R,R)-Tartaric acid <=> Oxaloacetate + H2O (R00339, EC 4.2.1.32). Catalysed by L(+)-tartrate dehydratase alpha subunit: ttdA (GMB29_06255); L(+)-tartrate dehydratase beta subunit: ttdB (GMB29_06260).
* 4-Hydroxy-2-oxoglutarate <=> Glyoxylate. 4-Hydroxy-2-oxoglutarate <=> Pyruvate + Glyoxylate (R00470, EC 4.1.3.42). Catalysed by 2-dehydro-3-deoxyphosphogluconate aldolase / (4S)-4-hydroxy-2-oxoglutarate aldolase: eda.
* L-Asparagine <=> L-Aspartate. L-Asparagine + H2O <=> L-Aspartate + Ammonia (R00485, EC 3.5.1.1). Catalysed by L-asparaginase: GMB29_07980, GMB29_16690.
* L-Asparagine <=> L-Aspartate. ATP + L-Aspartate + L-Glutamine + H2O <=> AMP + Diphosphate + L-Asparagine + L-Glutamate (R00578, EC 6.3.5.4). Catalysed by asparagine synthase (glutamine-hydrolysing): asnB (GMB29_04660), GMB29_19345.
* ITP <=> IDP. ITP + H2O <=> IDP + Orthophosphate (R00719, EC 3.6.1.73). Catalysed by inosine/xanthosine triphosphatase: GMB29_21190.
* ITP <=> IMP. ITP + H2O <=> IMP + Diphosphate (R00720, EC 3.6.1.66). Catalysed by XTP/dITP diphosphohydrolase: GMB29_20585.
* ITP <=> IDP. ATP + IDP <=> ADP + ITP (R00722, EC 2.7.4.6). Catalysed by nucleoside-diphosphate kinase: GMB29_13640, GMB29_16565.
* Ethanol <=> Acetaldehyde. Ethanol + NADP+ <=> Acetaldehyde + NADPH + H+ (R00746, EC 1.1.1.2). Catalysed by alcohol dehydrogenase (NADP+): GMB29_10365.
* Ethanol <=> Acetaldehyde. Ethanol + NAD+ <=> Acetaldehyde + NADH + H+ (R00754, EC 1.1.1.1). Catalysed by alcohol dehydrogenase: GMB29_09460; S-(hydroxymethyl)glutathione dehydrogenase / alcohol dehydrogenase: GMB29_06400.
* D-Sorbitol <=> D-Fructose. D-Sorbitol + NAD+ <=> D-Fructose + NADH + H+ (R00875, EC 1.1.1.14). Catalysed by L-iditol 2-dehydrogenase: GMB29_01435, GMB29_22520.
* D-Ribose <=> D-Ribose 5-phosphate. ATP + D-Ribose <=> ADP + D-Ribose 5-phosphate (R01051, EC 2.7.1.15). Catalysed by ribokinase: rbsK (GMB29_06190), rbsK (GMB29_24415).
* ADP-ribose <=> D-Ribose 5-phosphate. ADP-ribose + H2O <=> AMP + D-Ribose 5-phosphate (R01054, EC 3.6.1.13, 3.6.1.-). Catalysed by ADP-ribose diphosphatase: GMB29_18740.
* Butanoylphosphate <=> Butanoyl-CoA. Butanoyl-CoA + Orthophosphate <=> CoA + Butanoylphosphate (R01174, EC 2.3.1.19). Catalysed by phosphate butyryltransferase: yqiS (GMB29_19010).
* 2-Oxosuccinamate <=> Oxaloacetate. 2-Oxosuccinamate + H2O <=> Oxaloacetate + Ammonia (R00348, EC 3.5.1.3). Catalysed by omega-amidase: GMB29_14945, GMB29_24260.

This pathway is Metabolic pathways - Metabacillus sediminilitoris.
KEGG pathway msem01100
